Cardiolipin Biosynthesis CL(i-12:0/a-17:0/i-13:0/i-17:0)[rac] (SMP0367276)

Organism: Homo sapiens
Category: Metabolite Pathway / Metabolic

Reactions among these elements
1. Dihydroxyacetone phosphate + NADH => Glycerol 3-phosphate + NAD; enzyme: Glycerol-3-phosphate dehydrogenase [NAD(+)], cytoplasmic (GPD1)
2. Isododecanoyl-CoA + Glycerol 3-phosphate => Coenzyme A + LysoPA(i-12:0/0:0); enzyme: Glycerol-3-phosphate acyltransferase (GPAM)
3. LysoPA(i-12:0/0:0) + Anteisoheptadecanoyl-CoA => PA(i-12:0/a-17:0) + Coenzyme A; enzyme: 1-Acyl-sn-glycerol-3-phosphate acyltransferase epsilon (AGPAT5)
4. Cytidine triphosphate + PA(i-12:0/a-17:0) => Pyrophosphate + CDP-DG(i-12:0/a-17:0); enzyme: Phosphatidate cytidylyltransferase 2 (CDS2)
5. CDP-DG(i-12:0/a-17:0) + Glycerol 3-phosphate => PGP(i-12:0/a-17:0) + Cytidine monophosphate; enzyme: CDP-diacylglycerol--glycerol-3-phosphate 3-phosphatidyltransferase, mitochondrial (PGS1)

Proteins
Glycerol-3-phosphate dehydrogenase [NAD(+)], cytoplasmic (GPD1, P21695); 1-Acyl-sn-glycerol-3-phosphate acyltransferase epsilon (AGPAT5, Q9NUQ2); Phosphatidate cytidylyltransferase 2 (CDS2, O95674); CDP-diacylglycerol--glycerol-3-phosphate 3-phosphatidyltransferase, mitochondrial (PGS1, Q32NB8); Phosphatidylglycerophosphatase and protein-tyrosine phosphatase 1 (PTPMT1, Q8WUK0); Cardiolipin synthase (CRLS1, Q9UJA2); Glycerol-3-phosphate acyltransferase

Genes in the diagram
GPAM

Metabolites
Anteisoheptadecanoyl-CoA; CDP-DG(i-12:0/a-17:0); CDP-DG(i-13:0/i-17:0); Coenzyme A; Cytidine monophosphate; Cytidine triphosphate; Dihydroxyacetone phosphate; Glycerol 3-phosphate; Hydrogen Ion; Isododecanoyl-CoA; LysoPA(i-12:0/0:0); NAD; NADH; PA(i-12:0/a-17:0); PG(16:0/16:0); PGP(i-12:0/a-17:0); Phosphate; Pyrophosphate; Water

Summary
Cardiolipin (CL) is an important component of the inner mitochondrial membrane where it constitutes about 20% of the total lipid composition. It is essential for the optimal function of numerous enzymes that are involved in mitochondrial energy metabolism (Wikipedia). Cardiolipin biosynthesis occurs mainly in the mitochondria, but there also exists an alternative synthesis route for CDP-diacylglycerol that takes place in the endoplasmic reticulum. This second route may supplement this pathway. All membrane-localized enzymes are coloured dark green in the image. First, dihydroxyacetone phosphate (or glycerone phosphate) from glycolysis is used by the cytosolic enzyme glycerol-3-phosphate dehydrogenase [NAD(+)] to synthesize sn-glycerol 3-phosphate. Second, the mitochondrial outer membrane enzyme glycerol-3-phosphate acyltransferase esterifies an acyl-group to the sn-1 position of sn-glycerol 3-phosphate to form 1-acyl-sn-glycerol 3-phosphate (lysophosphatidic acid or LPA). Third, the enzyme 1-acyl-sn-glycerol-3-phosphate acyltransferase converts LPA into phosphatidic acid (PA or 1,2-diacyl-sn-glycerol 3-phosphate) by esterifying an acyl-group to the sn-2 position of the glycerol backbone. PA is then transferred to the inner mitochondrial membrane to continue cardiolipin synthesis. Fourth, magnesium-dependent phosphatidate cytidylyltransferase catalyzes the conversion of PA into CDP-diacylglycerol. Fifth, CDP-diacylglycerol--glycerol-3-phosphate 3-phosphatidyltransferase synthesizes phosphatidylglycerophosphate (PGP). Sixth, phosphatidylglycerophosphatase and protein-tyrosine phosphatase dephosphorylates PGP to form phosphatidylglycerol (PG). Last, cardiolipin synthase catalyzes the synthesis of cardiolipin by transferring a phosphatidyl group from a second CDP-diacylglycerol to PG. It requires a divalent metal cation cofactor.

References
PMID 16678169, PMID 21173190, PMID 22409430, PMID 18238778, PMID 16460752, PMID 24549054, PMID 7772607, PMID 14702039, PMID 17974005